AGORA2 Clostridium sp M62 1: CoA synthesis
Organism: Clostridium sp M62 1
9 reactions and 7 genes.

reaction | equation | compartment | EC | gene rule | PMID
acyl-carrier protein synthase | apoprotein + CoA → acyl carrier protein + H+ + adenosine 3,5-bismonophosphate(4-) | cytosol | 2.7.8.7 | 411486.3.peg.2869 | -
2-dehydropantoate 2-reductase | 2-Dehydropantoate + H+ + NADPH → NADP+ + (R)-Pantoate | cytosol | 1.1.1.169 | 411486.3.2554.peg | -
Pantothenate Kinase | ATP + (R)-Pantothenate → D-4-Phosphopantothenate + ADP + H+ | cytosol | 2.7.1.33 | 411486.3.2006_9.peg | -
Phosphopantothenate-Cysteine Ligase | D-4-Phosphopantothenate + ATP + L-cysteine → N-((R)-4-Phosphopantothenoyl)-L-cysteine + AMP + H+ + Diphosphate | cytosol | 6.3.2.-, 6.3.2.5 | 411486.3.peg.521 | -
Phosphopantothenoylcysteine Decarboxylase | N-((R)-4-Phosphopantothenoyl)-L-cysteine + H+ → CO2 + Pantetheine 4-phosphate | cytosol | 4.1.1.36 | 411486.3.521.peg | -
Phosphopantetheine Adenylyltransferase (Ec 2.7.7.3) | ATP + H+ + Pantetheine 4-phosphate → Dephospho-CoA + Diphosphate | cytosol | - | 411486.3.1969_15.peg | -
Dephospho Coenzyme A Kinase | ATP + Dephospho-CoA → ADP + CoA + H+ | cytosol | 2.7.1.24 | 411486.3.203_12.peg | -
ATP:Pantothenate 4-Phosphotransferase | ATP + pantetheine ⇌ ADP + H+ + Pantetheine 4-phosphate | cytosol | 2.7.1.33 | 411486.3.2006_9.peg | -
(R)-4-Phosphopantothenate:L-Cysteine Ligase Ec:6.3.2.5 | D-4-Phosphopantothenate + CTP + L-cysteine → N-((R)-4-Phosphopantothenoyl)-L-cysteine + CMP + H+ + Diphosphate | cytosol | 6.3.2.5 | 411486.3.521.peg | -

Genes: 411486.3.peg.2869, 411486.3.203_12.peg, 411486.3.2554.peg, 411486.3.2006_9.peg, 411486.3.521.peg, 411486.3.peg.521, 411486.3.1969_15.peg